623.0 (lanl/friendlyNets): Fatty Acid Degradation
Organism: Shigella flexneri
9 reactions and 6 genes.
The model file names no subsystems; reactions are grouped by the subsystem or pathway that their identifiers have in BiGG, VMH, KEGG or MetaCyc, so a group may be only a fragment of its pathway.

1. Octanoyl-CoA:oxygen 2-oxidoreductase (rxn02679_c0), EC 1.3.3.6, 1.3.99.-, 1.3.99.13
   Octanoyl-CoA + FAD + H+ <-> (2E)-Octenoyl-CoA + FADH2  (cytosol)
   Genes: QKW72656.1

2. (S)-3-Hydroxybutanoyl-CoA:NAD+ oxidoreductase (rxn01451_c0), EC 1.1.1.211, 1.1.1.35
   (S)-3-Hydroxybutyryl-CoA + NAD <-> Acetoacetyl-CoA + NADH + H+  (cytosol)
   Genes: QKW73273.1 or QKW74514.1 or QKW73273.1 or QKW74514.1

3. Acetyl-CoA:acetyl-CoA C-acetyltransferase (rxn00178_c0), EC 2.3.1.9
   2 Acetyl-CoA <-> CoA + Acetoacetyl-CoA  (cytosol)
   Genes: QKW73274.1 or QKW74513.1 or QKW76209.1

4. Decanoyl-CoA:(acceptor) 2,3-oxidoreductase (rxn03253_c0), EC 1.3.3.6, 1.3.99.-, 1.3.99.13
   Decanoyl-CoA + FAD + H+ <-> FADH2 + (2E)-Decenoyl-CoA  (cytosol)
   Genes: QKW72656.1

5. Tetradecanoyl-CoA:(acceptor) 2,3-oxidoreductase (rxn02803_c0), EC 1.3.3.6, 1.3.99.-, 1.3.99.13
   FAD + H+ + Myristoyl-CoA <-> (2E)-Tetradecenoyl-CoA + FADH2  (cytosol)
   Genes: QKW72656.1

6. (S)-3-Hydroxybutanoyl-CoA 3-epimerase (rxn02345_c0), EC 5.1.2.3
   (S)-3-Hydroxybutyryl-CoA <-> (R)-3-Hydroxybutanoyl-CoA  (cytosol)
   Genes: QKW73273.1 or QKW74514.1

7. Palmitoyl-CoA:oxygen 2-oxidoreductase (rxn00946_c0), EC 1.3.3.6, 1.3.8.9, 1.3.99.-
   FAD + H+ + Palmitoyl-CoA <-> FADH2 + (2E)-Hexadecenoyl-CoA  (cytosol)
   Genes: QKW72656.1

8. Hexanoyl-CoA:(acceptor) 2,3-oxidoreductase (rxn03251_c0), EC 1.3.3.6, 1.3.8.1, 1.3.99.-
   FAD + H+ + Hexanoyl-CoA <-> (2E)-Hexenoyl-CoA + FADH2  (cytosol)
   Genes: QKW72656.1

9. (S)-3-Hydroxybutanoyl-CoA hydro-lyase (rxn02167_c0), EC 4.2.1.-, 4.2.1.17, 4.2.1.55
   (S)-3-Hydroxybutyryl-CoA <-> Crotonyl-CoA + H2O  (cytosol)
   Genes: QKW73273.1 or QKW74514.1

Genes: QKW72656.1, QKW73273.1, QKW74514.1, QKW73274.1, QKW74513.1, QKW76209.1